Cardiolipin Biosynthesis CL(14:0(3-OH)/18:1(9Z)/14:0(3-OH)/18:1(9Z)) (SMP0669856)

Organism: Escherichia coli (strain K12 / MC4100 / BW2952)
Category: Metabolite Pathway / Metabolic
Propagated by homology from SMP0631214

Description:
Phospholipids are membrane components in E. coli. The major phospholipids of E. coli are phosphatidylethanolamine, phosphatidylglycerol, and cardiolipin. All phospholipids contain sn-glycerol-3-phosphate esterified with fatty acids at the sn-1 and sn-2 positions. The reaction starts from a glycerone phosphate (dihydroxyacetone phosphate) produced in glycolysis. The glycerone phosphate is transformed into an sn-glycerol 3-phosphate (glycerol 3 phosphate) by NADPH-driven glycerol-3-phosphate dehydrogenase. sn-Glycerol 3-phosphate is transformed to a 1-acyl-sn-glycerol 3-phosphate (lysophosphatidic acid). This can be achieved by an sn-glycerol-3-phosphate acyltransferase that interacts either with a long-chain acyl-CoA or with an acyl-[acp]. The 1-acyl-sn-glycerol 3-phosphate is transformed into a 1,2-diacyl-sn-glycerol 3-phosphate (phosphatidic acid) through a 1-acylglycerol-3-phosphate O-acyltransferase. This compound is then converted into a CPD-diacylglycerol through a CTP phosphatidate cytididyltransferase. CPD-diacylglycerol can be transformed either into an L-1-phosphatidylserine or an L-1-phosphatidylglycerol-phosphate through a phosphatidylserine synthase or a phosphatidylglycerophosphate synthase, respectively. The L-1-phosphatidylserine transforms into L-1-phosphatidylethanolamine through a phosphatidylserine decarboxylase. On the other hand, L-1-phosphatidylglycerol-phosphate gets transformed into an L-1-phosphatidyl-glycerol through a phosphatidylglycerophosphatase. These 2 products combine to produce a cardiolipin and an ethanolamine. The L-1 phosphatidyl-glycerol can also interact with cardiolipin synthase resulting in a glycerol and a cardiolipin.